6-gingerol analog biosynthesis (engineered) in an organism or community that the file does not name
Subsystem of C_symbiosum (DriesClose/Validation-PaRMMoSaHN), a genome-scale metabolic model of an organism or community that the file does not name. It holds 33 reactions.

reaction | equation | compartment | EC | gene rule | PMID
Butanoate:CoA ligase (AMP-forming) | ATP + CoA + Butyrate -> PPi + H+ + AMP + Butyryl-CoA | cytosol | 6.2.1.3 | - | -
Palmitate:CoA ligase (AMP-forming) | ATP + CoA + Palmitate -> PPi + H+ + AMP + Palmitoyl-CoA | cytosol | 6.2.1.3 | - | -
FACOAL140(ISO) | ATP + CoA + fa1 -> PPi + AMP + fa1coa | cytosol | 6.2.1.3 | - | -
FACOAL150(anteiso) | ATP + CoA + fa4 -> PPi + AMP + fa4coa | cytosol | 6.2.1.3 | - | -
FACOAL150(ISO) | ATP + CoA + fa3 -> PPi + AMP + fa3coa | cytosol | 6.2.1.3 | - | -
FACOAL160(ISO) | ATP + CoA + fa6 -> PPi + AMP + fa6coa | cytosol | 6.2.1.3 | - | -
FACOAL170(anteiso) | ATP + CoA + fa12 -> PPi + AMP + fa12coa | cytosol | 6.2.1.3 | - | -
FACOAL170(ISO) | ATP + CoA + fa11 -> PPi + AMP + fa11coa | cytosol | 6.2.1.3 | - | -
acyl-coenzyme A ligase | ATP + CoA + Myristic acid -> PPi + H+ + AMP + Myristoyl-CoA | cytosol | 6.2.1.3 | - | -
fatty-acid-CoA ligase (decanoate transport via vectoral Co-A coupling) | ATP [cytosol] + CoA [cytosol] + H+ [extracellular space] + Decanoate [extracellular space] -> PPi [cytosol] + 2 H+ [cytosol] + AMP [cytosol] + Decanoyl-CoA [cytosol] | several | 6.2.1.3 | - | -
fatty-acid-CoA ligase (dodecanoate transport via vectoral Co-A coupling) | ATP [cytosol] + CoA [cytosol] + H+ [extracellular space] + ddca [extracellular space] -> PPi [cytosol] + 2 H+ [cytosol] + AMP [cytosol] + Lauroyl-CoA [cytosol] | several | 6.2.1.3 | - | -
fatty-acid-CoA ligase (tetradecanoate transport via vectoral Co-A coupling) | ATP [cytosol] + CoA [cytosol] + H+ [extracellular space] + Myristic acid [extracellular space] -> PPi [cytosol] + 2 H+ [cytosol] + AMP [cytosol] + Myristoyl-CoA [cytosol] | several | 6.2.1.3 | - | -
fatty-acid-CoA ligase (tetradecenoate transport via vectoral Co-A coupling) | ATP [cytosol] + CoA [cytosol] + H+ [extracellular space] + tetradecenoate [extracellular space] -> PPi [cytosol] + H+ [cytosol] + AMP [cytosol] + Tetradecenoyl-CoA [cytosol] | several | 6.2.1.3 | - | -
fatty-acid-CoA ligase (hexadecanoate transport via vectoral Co-A coupling) | ATP [cytosol] + CoA [cytosol] + H+ [extracellular space] + Palmitate [extracellular space] -> PPi [cytosol] + 2 H+ [cytosol] + AMP [cytosol] + Palmitoyl-CoA [cytosol] | several | 6.2.1.3 | - | -
fatty-acid-CoA ligase (hexadecenoate transport via vectoral Co-A coupling) | ATP [cytosol] + CoA [cytosol] + H+ [extracellular space] + hexadecenoate [extracellular space] -> PPi [cytosol] + H+ [cytosol] + AMP [cytosol] + Hexadecenoyl-CoA [cytosol] | several | 6.2.1.3 | - | -
fatty-acid-CoA ligase (octadecanoate transport via vectoral Co-A coupling) | ATP [cytosol] + CoA [cytosol] + H+ [extracellular space] + ocdca [extracellular space] -> PPi [cytosol] + 2 H+ [cytosol] + AMP [cytosol] + strcoa [cytosol] | several | 6.2.1.3 | - | -
fatty-acid-CoA ligase (octadecenoate transport via vectoral Co-A coupling) | ATP [cytosol] + CoA [cytosol] + H+ [extracellular space] + octadecenoate [extracellular space] -> PPi [cytosol] + H+ [cytosol] + AMP [cytosol] + Octadecenoyl-CoA [cytosol] | several | 6.2.1.3 | - | -
fatty-acid-CoA ligase (hexanoate transport via vectoral Co-A coupling) | ATP [cytosol] + CoA [cytosol] + H+ [extracellular space] + Hexanoate [extracellular space] -> PPi [cytosol] + 2 H+ [cytosol] + AMP [cytosol] + Hexanoyl-CoA [cytosol] | several | 6.2.1.3 | - | -
fatty-acid-CoA ligase (octanoate transport via vectoral Co-A coupling) | ATP [cytosol] + CoA [cytosol] + H+ [extracellular space] + octanoate [extracellular space] -> PPi [cytosol] + 2 H+ [cytosol] + AMP [cytosol] + Octanoyl-CoA [cytosol] | several | 6.2.1.3 | - | -
octanoyl-CoA ligase | ATP + CoA + octanoate -> PPi + H+ + AMP + Octanoyl-CoA | cytosol | 6.2.1.3 | - | -
fatty-acid--CoA ligase (octadecynoate) | ATP + CoA + octadecynoate -> PPi + AMP + Octadecynoyl-CoA | cytosol | 6.2.1.3 | - | -
acyl-coenzyme A ligase | ATP + CoA + ocdca -> PPi + H+ + AMP + strcoa | cytosol | 6.2.1.3 | - | -
acyl-coenzyme A ligase | ATP + CoA + ddca -> PPi + H+ + AMP + Lauroyl-CoA | cytosol | 6.2.1.3 | - | -
fatty-acid--CoA ligase (decanoate), peroxisomal | ATP + CoA + Decanoate -> PPi + H+ + AMP + Decanoyl-CoA | cytosol | 6.2.1.3 | - | -
fatty-acid--CoA ligase (Iso-C16:1) | ATP + CoA + Fatty acid (Iso-C16:1) <-> PPi + H+ + AMP + Iso-C16:1 CoA | cytosol | 6.2.1.3 | - | -
fatty-acid--CoA ligase (anteiso-C17:1) | ATP + CoA + Fatty acid (Anteiso-C17:1) <-> PPi + H+ + AMP + Anteiso-C17:1 CoA | cytosol | 6.2.1.3 | - | -
fatty-acid--CoA ligase (Iso-C17:1) | ATP + CoA + Fatty acid (Iso-C17:1) <-> PPi + H+ + AMP + Iso-C17:1 CoA | cytosol | 6.2.1.3 | - | -
fatty-acid--CoA ligase (Iso-C14:0) | ATP + CoA + fa1 -> PPi + AMP + Iso-C14:0 CoA | cytosol | 6.2.1.3 | - | -
fatty-acid--CoA ligase (anteiso-C15:0) | ATP + CoA + fa4 -> PPi + AMP + Anteiso-C15:0 CoA | cytosol | 6.2.1.3 | - | -
fatty-acid--CoA ligase (Iso-C15:0) | ATP + CoA + fa3 -> PPi + AMP + Iso-C15:0 CoA | cytosol | 6.2.1.3 | - | -
fatty-acid--CoA ligase (Iso-C16:0) | ATP + CoA + fa6 -> PPi + AMP + Iso-C16:0 CoA | cytosol | 6.2.1.3 | - | -
fatty-acid--CoA ligase (Iso-C17:0) | ATP + CoA + fa11 -> PPi + AMP + Iso-C17:0 CoA | cytosol | 6.2.1.3 | - | -
acyl coa transferase (c18:1(c9)) | ATP + CoA + Oleate -> PPi + H+ + AMP + cis-octadec-9-enoyl-coa | cytosol | 6.2.1.3 | - | -